Nucleotide metabolism - Fervidicoccus fontis
KEGG pathway ffo01232
Organism: Fervidicoccus fontis (Prokaryotes > Archaea > Thermoproteota > Fervidicoccus)
Derived from the reference map by orthology, which does not show that the pathway is active here.
Class: Pathway map

## Pyrimidine ribonucleotide biosynthesis, UMP => UDP/UTP,CDP/CTP (module M00052, complete in this genome)
1. UMP <=> UDP. ATP + UMP <=> ADP + UDP (R00158, EC 2.7.4.22). Catalysed by uridylate kinase: FFONT_0977.
2. UDP <=> UTP. ATP + UDP <=> ADP + UTP (R00156, EC 2.7.4.6). Catalysed by nucleoside-diphosphate kinase: FFONT_0448.
3. UTP => CTP. ATP + UTP + Ammonia <=> ADP + Orthophosphate + CTP (R00571, EC 6.3.4.2). Catalysed by CTP synthase: FFONT_0376. Alternatively: ATP + UTP + L-Glutamine + H2O <=> ADP + Orthophosphate + CTP + L-Glutamate (R00573, EC 6.3.4.2). Catalysed by CTP synthase: FFONT_0376.
4. CTP <=> CDP. ATP + CDP <=> ADP + CTP (R00570, EC 2.7.4.6). Catalysed by nucleoside-diphosphate kinase: FFONT_0448.

## Adenine ribonucleotide biosynthesis, IMP => ADP,ATP (module M00049, complete in this genome)
1. IMP => N6-(1,2-Dicarboxyethyl)-AMP. GTP + IMP + L-Aspartate <=> GDP + Orthophosphate + N6-(1,2-Dicarboxyethyl)-AMP (R01135, EC 6.3.4.4). Catalysed by adenylosuccinate synthase: FFONT_0554.
2. N6-(1,2-Dicarboxyethyl)-AMP => AMP. N6-(1,2-Dicarboxyethyl)-AMP <=> Fumarate + AMP (R01083, EC 4.3.2.2). Catalysed by adenylosuccinate lyase: FFONT_0567.
3. AMP <=> ADP. ATP + AMP <=> 2 ADP (R00127, EC 2.7.4.3). Catalysed by adenylate kinase: FFONT_0496; adenylate kinase: FFONT_0855.
4. ADP <=> ATP. ATP + NDP <=> ADP + Nucleoside triphosphate (R00331, EC 2.7.4.6). Catalysed by nucleoside-diphosphate kinase: FFONT_0448.

## Deoxyribonucleotide biosynthesis, ADP/GDP/CDP/UDP => dATP/dGTP/dCTP/dUTP (module M00053, partly present)
1. ADP => dADP. dADP + Thioredoxin disulfide + H2O <=> Thioredoxin + ADP (R02017, EC 1.17.4.1). Catalysed by ribonucleoside-diphosphate reductase alpha chain: FFONT_1000.
2. dADP <=> dATP. ATP + dADP <=> ADP + dATP (R01137, EC 2.7.4.6). Catalysed by nucleoside-diphosphate kinase: FFONT_0448.
3. New starting compound: GDP => dGDP. dGDP + Thioredoxin disulfide + H2O <=> GDP + Thioredoxin (R02019, EC 1.17.4.1). Catalysed by ribonucleoside-diphosphate reductase alpha chain: FFONT_1000.
4. dGDP <=> dGTP. ATP + dGDP <=> ADP + dGTP (R01857, EC 2.7.4.6). Catalysed by nucleoside-diphosphate kinase: FFONT_0448.
5. New starting compound: CDP => dCDP. dCDP + Thioredoxin disulfide + H2O <=> Thioredoxin + CDP (R02024, EC 1.17.4.1). Catalysed by ribonucleoside-diphosphate reductase alpha chain: FFONT_1000.
6. dCDP <=> dCTP. ATP + dCDP <=> ADP + dCTP (R02326, EC 2.7.4.6). Catalysed by nucleoside-diphosphate kinase: FFONT_0448.
7. New starting compound: UDP <=> dUDP. dUDP + Thioredoxin disulfide + H2O <=> Thioredoxin + UDP (R02018, EC 1.17.4.1). Catalysed by ribonucleoside-diphosphate reductase alpha chain: FFONT_1000.
8. dUDP <=> dUTP. ATP + dUDP <=> ADP + dUTP (R02331, EC 2.7.4.6). Catalysed by nucleoside-diphosphate kinase: FFONT_0448.

## Pyrimidine deoxyribonucleotide biosynthesis, UDP => dTTP (module M00938, partly present)
1. UDP <=> dUDP. Reaction R02018 (FFONT_1000), as in step 7 of module M00053.
2. dUDP <=> dUTP. Reaction R02331 (FFONT_0448), as in step 8 of module M00053.
3. dUTP => dUMP. Reaction R02100. No gene is listed for this step.
4. dUMP => dTMP. 5,10-Methylenetetrahydrofolate + dUMP + NADPH + H+ <=> Tetrahydrofolate + dTMP + NADP+ (R06613, EC 2.1.1.148). Catalysed by thymidylate synthase (FAD): FFONT_0957.
5. dTMP => dTDP. ATP + dTMP <=> ADP + dTDP (R02094, EC 2.7.4.9). Catalysed by dTMP kinase: FFONT_1185.
6. dTDP <=> dTTP. ATP + dTDP <=> ADP + dTTP (R02093, EC 2.7.4.6). Catalysed by nucleoside-diphosphate kinase: FFONT_0448.

## Guanine ribonucleotide biosynthesis, IMP => GDP,GTP (module M00050, partly present)
1. IMP => Xanthosine 5'-phosphate. Reaction R01130. No gene is listed for this step.
2. Xanthosine 5'-phosphate => GMP. ATP + Xanthosine 5'-phosphate + Ammonia <=> AMP + Diphosphate + GMP (R01230, EC 6.3.5.2). Catalysed by GMP synthase (glutamine-hydrolysing): FFONT_0553. Alternatively: ATP + Xanthosine 5'-phosphate + L-Glutamine + H2O <=> AMP + Diphosphate + GMP + L-Glutamate (R01231, EC 6.3.5.2). Catalysed by GMP synthase (glutamine-hydrolysing): FFONT_0553.
3. GMP <=> GDP. Reaction R00332. No gene is listed for this step.
4. GDP <=> GTP. ATP + GDP <=> ADP + GTP (R00330, EC 2.7.4.6). Catalysed by nucleoside-diphosphate kinase: FFONT_0448.

## Further reactions
Uracil => UMP. UMP + Diphosphate <=> Uracil + 5-Phospho-alpha-D-ribose 1-diphosphate (R00966, EC 2.4.2.9). Catalysed by uracil phosphoribosyltransferase: FFONT_1120.
Uridine <=> Uracil. Uridine + Orthophosphate <=> Uracil + alpha-D-Ribose 1-phosphate (R01876, EC 2.4.2.3). Catalysed by uridine phosphorylase: FFONT_0117.
CMP <=> CDP. ATP + CMP <=> ADP + CDP (R00512, EC 2.7.4.25). Catalysed by CMP/dCMP kinase: FFONT_0494.
Cytidine => Uridine. Cytidine + H2O <=> Uridine + Ammonia (R01878, EC 3.5.4.5). Catalysed by cytidine deaminase: FFONT_0334.
dUMP => dUDP. ATP + dUMP <=> ADP + dUDP (R02098, EC 2.7.4.9). Catalysed by dTMP kinase: FFONT_1185.
dCMP <=> dCDP. ATP + dCMP <=> ADP + dCDP (R01665, EC 2.7.4.25). Catalysed by CMP/dCMP kinase: FFONT_0494.
Deoxycytidine => Deoxyuridine. Deoxycytidine + H2O <=> Deoxyuridine + Ammonia (R02485, EC 3.5.4.5). Catalysed by cytidine deaminase: FFONT_0334.
dCTP => dUTP. dCTP + H2O <=> dUTP + Ammonia (R02325, EC 3.5.4.13). Catalysed by dCTP deaminase: FFONT_0895.
dTTP => dTMP. dTTP + H2O <=> dTMP + Diphosphate (R11323, EC 3.6.1.-). Catalysed by nucleoside triphosphate pyrophosphatase: FFONT_0704.
ATP => ADP. ATP + H2O <=> ADP + Orthophosphate (R00086, EC 3.6.1.15). Catalysed by nucleoside-triphosphatase: FFONT_1221.
ATP => dATP. ATP + Formate <=> dATP + CO2 + H2O (R11634, EC 1.1.98.6). Catalysed by ribonucleoside-triphosphate reductase (formate): FFONT_0052.
GTP => dGTP. GTP + Formate <=> dGTP + CO2 + H2O (R11633, EC 1.1.98.6). Catalysed by ribonucleoside-triphosphate reductase (formate): FFONT_0052.
UTP => UMP. UTP + H2O <=> UMP + Diphosphate (R00662, EC 3.6.1.-). Catalysed by nucleoside triphosphate pyrophosphatase: FFONT_0704.
UTP => dUTP. UTP + Formate <=> dUTP + CO2 + H2O (R11635, EC 1.1.98.6). Catalysed by ribonucleoside-triphosphate reductase (formate): FFONT_0052.
CTP => CMP. CTP + H2O <=> CMP + Diphosphate (R00515, EC 3.6.1.-). Catalysed by nucleoside triphosphate pyrophosphatase: FFONT_0704.
CTP => dCTP. CTP + Formate <=> dCTP + CO2 + H2O (R11636, EC 1.1.98.6). Catalysed by ribonucleoside-triphosphate reductase (formate): FFONT_0052.
XTP => Xanthosine 5'-phosphate. XTP + H2O <=> Xanthosine 5'-phosphate + Diphosphate (R02720, EC 3.6.1.66). Catalysed by XTP/dITP diphosphohydrolase: FFONT_1331.
dIDP <=> dITP. ATP + dIDP <=> ADP + dITP (R03530, EC 2.7.4.6). Catalysed by nucleoside-diphosphate kinase: FFONT_0448.
dITP => 2'-Deoxyinosine 5'-phosphate. dITP + H2O <=> 2'-Deoxyinosine 5'-phosphate + Diphosphate (R03531, EC 3.6.1.66). Catalysed by XTP/dITP diphosphohydrolase: FFONT_1331.
XTP => XDP. XTP + H2O <=> XDP + Orthophosphate (R12589, EC 3.6.1.73). Catalysed by inosine/xanthosine triphosphatase: FFONT_0908.
ITP => IDP. ITP + H2O <=> IDP + Orthophosphate (R00719, EC 3.6.1.73). Catalysed by inosine/xanthosine triphosphatase: FFONT_0908.
IDP <=> ITP. ATP + IDP <=> ADP + ITP (R00722, EC 2.7.4.6). Catalysed by nucleoside-diphosphate kinase: FFONT_0448.
dAMP <=> dADP. ATP + dAMP <=> ADP + dADP (R01547, EC 2.7.4.3). Catalysed by adenylate kinase: FFONT_0496; adenylate kinase: FFONT_0855.

## Modules complete in this genome
Adenine ribonucleotide biosynthesis, IMP => ADP,ATP (M00049)
Pyrimidine ribonucleotide biosynthesis, UMP => UDP/UTP,CDP/CTP (M00052)
